# Cardiolipin Biosynthesis CL(a-13:0/i-22:0/i-14:0/i-15:0) (SMP0048630, PW049537)

Organism: Homo sapiens
Category: Disease

## Reactions and transport
1. NADH + Dihydroxyacetone phosphate + Hydrogen Ion => NAD + Glycerol 3-phosphate; enzyme: Glycerol-3-phosphate dehydrogenase [NAD(+)], cytoplasmic (GPD1)
2. Anteisotridecanoyl-CoA + Glycerol 3-phosphate => Coenzyme A + LPA(a-13:0/0:0); enzyme: Glycerol-3-phosphate acyltransferase 1, mitochondrial (GPAM)
3. LPA(a-13:0/0:0) + Isodocosanoyl-CoA => Coenzyme A + PA(a-13:0/i-22:0); enzyme: 1-acyl-sn-glycerol-3-phosphate acyltransferase epsilon (AGPAT5)
4. Cytidine triphosphate + PA(a-13:0/i-22:0) => CDP-DG(a-13:0/i-22:0) + Pyrophosphate; enzyme: Phosphatidate cytidylyltransferase 2 (CDS2); EC 2.7.7.41
5. CDP-DG(a-13:0/i-22:0) + Glycerol 3-phosphate => PGP(a-13:0/i-22:0) + Cytidine monophosphate; enzyme: CDP-diacylglycerol--glycerol-3-phosphate 3-phosphatidyltransferase, mitochondrial (PGS1); EC 2.7.8.5
6. PGP(a-13:0/i-22:0) + Water => PG(a-13:0/i-22:0) + Phosphate; enzyme: Phosphatidylglycerophosphatase and protein-tyrosine phosphatase 1 (PTPMT1)
7. CDP-DG(i-14:0/i-15:0) + PG(a-13:0/i-22:0) => Cytidine monophosphate + CL(a-13:0/i-22:0/i-14:0/i-15:0); enzyme: Cardiolipin synthase (CRLS1)

## Linked pathways
Glycolysis via Dihydroxyacetone phosphate

## Proteins
Phosphatidate cytidylyltransferase 2 (CDS2, O95674); Cardiolipin synthase (CRLS1, Q9UJA2); CDP-diacylglycerol--glycerol-3-phosphate 3-phosphatidyltransferase, mitochondrial (PGS1, Q32NB8); Glycerol-3-phosphate acyltransferase 1, mitochondrial (GPAM, Q9HCL2); Glycerol-3-phosphate dehydrogenase [NAD(+)], cytoplasmic (GPD1, P21695); Phosphatidylglycerophosphatase and protein-tyrosine phosphatase 1 (PTPMT1, Q8WUK0); 1-acyl-sn-glycerol-3-phosphate acyltransferase epsilon (AGPAT5, Q9NUQ2)

## Metabolites
Anteisotridecanoyl-CoA; CDP-DG(a-13:0/i-22:0); CDP-DG(i-14:0/i-15:0); CL(a-13:0/i-22:0/i-14:0/i-15:0); Coenzyme A; Cytidine monophosphate; Cytidine triphosphate; Dihydroxyacetone phosphate; Glycerol 3-phosphate; Hydrogen Ion; Isodocosanoyl-CoA; LPA(a-13:0/0:0); NAD; NADH; PA(a-13:0/i-22:0); PG(a-13:0/i-22:0); PGP(a-13:0/i-22:0); Phosphate; Pyrophosphate; Water

## Summary
Cardiolipin (CL) is an important component of the inner mitochondrial membrane where it constitutes about 20% of the total lipid composition. It is essential for the optimal function of numerous enzymes that are involved in mitochondrial energy metabolism. (Wikipedia) Cardiolipin biosynthesis occurs mainly in the mitochondria, but there also exists an alternative synthesis route for CDP-diacylglycerol that takes place in the endoplasmic reticulum. This second route may supplement this pathway. All membrane-localized enzymes are coloured dark green in the image. First, dihydroxyacetone phosphate (or glycerone phosphate) from glycolysis is used by the cytosolic enzyme glycerol-3-phosphate dehydrogenase [NAD(+)] to synthesize sn-glycerol 3-phosphate. Second, the mitochondrial outer membrane enzyme glycerol-3-phosphate acyltransferase esterifies an acyl-group to the sn-1 position of sn-glycerol 3-phosphate to form 1-acyl-sn-glycerol 3-phosphate (lysophosphatidic acid or LPA). Third, the enzyme 1-acyl-sn-glycerol-3-phosphate acyltransferase converts LPA into phosphatidic acid (PA or 1,2-diacyl-sn-glycerol 3-phosphate) by esterifying an acyl-group to the sn-2 position of the glycerol backbone. PA is then transferred to the inner mitochondrial membrane to continue cardiolipin synthesis. Fourth, magnesium-dependent phosphatidate cytidylyltransferase catalyzes the conversion of PA into CDP-diacylglycerol. Fifth, CDP-diacylglycerol--glycerol-3-phosphate 3-phosphatidyltransferase synthesizes phosphatidylglycerophosphate (PGP). Sixth, phosphatidylglycerophosphatase and protein-tyrosine phosphatase dephosphorylates PGP to form phosphatidylglycerol (PG). Last, cardiolipin synthase catalyzes the synthesis of cardiolipin by transferring a phosphatidyl group from a second CDP-diacylglycerol to PG. It requires a divalent metal cation cofactor. Newly synthesized cardiolipins undergo remodeling, a process carried out by the enzyme tafazzin. A mutated tafazzin gene disrupts this post-synthetic remodeling and causes Barth syndrome (BTHS), an X-linked human disease (PMID: 16973164). BTHS patients seem to lack acyl specificity and consequently, many potential cardiolipin species can exist (PMID: 16226238).

## References
PMID 16678169, PMID 21173190, PMID 22409430, PMID 18238778, PMID 16460752, PMID 24549054, PMID 7772607, PMID 14702039, PMID 17974005